Galactose metabolism in an organism or community that the file does not name
Subsystem of Model Exported from COBRA Toolbox (emilpaulitz/PCM), a genome-scale metabolic model of an organism or community that the file does not name. It holds 10 reactions and 16 genes.

1. ITP:D-tagatose 6-phosphate 1-phosphotransferase, EC 2.7.1.11
   ITP + D-Tagatose 6-phosphate => IDP + D-Tagatose 1,6-bisphosphate  (chloroplast)
   Genes: LOC119985792 or LOC119995366 or LOC119996636 or LOC120012760

2. sucrose glucohydrolase, EC 3.2.1.10, 3.2.1.20, 3.2.1.26, 3.2.1.48
   H2O, water + Sucrose => Glucose + D-Fructose  (chloroplast)
   Genes: LOC119981229 or LOC120013144 or LOC120014872
   Note: Evidence and GPR from Uniprot or BRENDA

3. 1-alpha-D-galactosyl-myo-inositol:raffinose galactosyltransferase, EC 2.4.1.67
   Raffinose + alpha-D-Galactosyl-(1->3)-1D-myo-inositol => myo-Inositol + Stachyose  (chloroplast)
   Genes: unknown gene
   Note: Evidence and GPR from Uniprot or BRENDA

4. alpha-D-Glucose 1-phosphate 1,6-phosphomutase, EC 5.4.2.2
   2 H+, proton + Glucose 1-phosphate <=> alpha-D-Glucose 6-phosphate  (chloroplast)
   Genes: LOC119985679 or lcl_NC_052250.1_prot_XP_038685927.1_1330 or lcl_NC_052250.1_prot_XP_038685928.1_1329

5. ATP:D-tagatose-6-phosphate 1-phosphotransferase, EC 2.7.1.11
   Adenosine 5-triphosphate + H+, proton + D-Tagatose 6-phosphate => Adenosine 5-diphosphate + D-Tagatose 1,6-bisphosphate  (chloroplast)
   Genes: LOC119985792 or LOC119995366 or LOC119996636 or LOC120012760

6. ATP:alpha-D-galactose 1-phosphotransferase, EC 2.7.1.6
   Adenosine 5-triphosphate + H+, proton + alpha-D-Galactose <=> Adenosine 5-diphosphate + alpha-D-Galactose 1-phosphate  (chloroplast)
   Genes: Potri.008G102800 or Potri.010G148100
   Note: Evidence and GPR from Uniprot or BRENDA

7. UDP-glucose:alpha-D-galactose-1-phosphate uridylyltransferase, EC 2.7.7.12
   UDP-Glucose + alpha-D-Galactose 1-phosphate <=> UDP-alpha-D-galactose + 2 H+, proton + Glucose 1-phosphate  (chloroplast)
   Note: Evidence and GPR from Uniprot or BRENDA

8. UTP:alpha-D-galactose-1-phosphate uridylyltransferase, EC 2.7.7.10, 2.7.7.64
   Uridine triphosphate + alpha-D-Galactose 1-phosphate <=> Diphosphate, Pyrophosphate + UDP-alpha-D-galactose + H+, proton  (chloroplast)
   Genes: Potri.002G077400 or Potri.005G183200 or Potri.019G034400 or Potri.006G233200
   Note: Evidence and GPR from Uniprot or BRENDA

9. CTP:D-tagatose 6-phosphate 1-phosphotransferase, EC 2.7.1.11
   Cytidine triphosphate + H+, proton + D-Tagatose 6-phosphate => CDP + D-Tagatose 1,6-bisphosphate  (chloroplast)
   Genes: LOC119985792 or LOC119995366 or LOC119996636 or LOC120012760

10. UTP:D-tagatose 6-phosphate 1-phosphotransferase, EC 2.7.1.11
   Uridine triphosphate + H+, proton + D-Tagatose 6-phosphate => Uridine diphosphate + D-Tagatose 1,6-bisphosphate  (chloroplast)
   Genes: LOC119985792 or LOC119995366 or LOC119996636 or LOC120012760

Genes: LOC119985679, lcl_NC_052250.1_prot_XP_038685927.1_1330, lcl_NC_052250.1_prot_XP_038685928.1_1329, LOC119985792, LOC119995366, LOC119996636, LOC120012760, LOC119981229, LOC120013144, LOC120014872, Potri.008G102800, Potri.010G148100, Potri.002G077400, Potri.005G183200, Potri.019G034400, Potri.006G233200